ecoli_k12_genome (kshitijtandon/fisabio-gapseq-workshop): nitrate reduction IX (dissimilatory)
Organism: an organism or community that the file does not name
8 reactions and 9 genes.

1. glycerol-3-phosphate dehydrogenase (menaquinone 7) (rxn05739_c0), EC 1.1.5.3
   Glycerol-3-phosphate + Menaquinone 7 → Glycerone-phosphate + mql7  (cytosol)
   Genes: NP_416744.1 and NP_416745.1 and NP_416746.1

2. sn-glycerol 3-phosphate:ubiquinone-8 oxidoreductase (rxn08556_c0), EC 1.1.5.3
   Glycerol-3-phosphate + Ubiquinone-8 → Glycerone-phosphate + Ubiquinol-8  (cytosol)
   Genes: NP_416744.1 and NP_416745.1 and NP_416746.1

3. glycerol-3-phosphate dehydrogenase (menaquinone-8) (rxn08557_c0), EC 1.1.5.3
   Glycerol-3-phosphate + Menaquinone 8 → Glycerone-phosphate + Menaquinol 8  (cytosol)
   Genes: NP_416744.1 and NP_416745.1 and NP_416746.1

4. anaerobic glycerol-3-phosphate dehydrogenase (rxn08558_c0), EC 1.1.5.3
   Glycerol-3-phosphate + 2-Demethylmenaquinone 8 → Glycerone-phosphate + 2-Demethylmenaquinol 8  (cytosol)
   Genes: NP_416744.1 and NP_416745.1 and NP_416746.1

5. NarA (rxn12498_c0), EC 1.7.5.1
   Nitrate + Ubiquinol-8 → H2O + Nitrite + Ubiquinone-8  (cytosol)
   Genes: (NP_415742.1 or NP_415985.1) and (NP_415743.1 or NP_415984.1) and (NP_415745.1 or NP_415982.1)

6. glycerol-3-phosphate dehydrogenase (methylmenaquinone 7) (rxn13709_c0), EC 1.1.5.3
   Glycerol-3-phosphate + methylmenaquinone 7 → Glycerone-phosphate + methymenaquinol 7  (cytosol)
   Genes: NP_416744.1 and NP_416745.1 and NP_416746.1

7. sn-glycerol 3-phosphate:ubiquinone oxidoreductase (rxn14017_c0), EC 1.1.5.3
   Glycerol-3-phosphate + Q → Glycerone-phosphate + QH2  (cytosol)
   Genes: NP_416744.1 and NP_416745.1 and NP_416746.1

8. sn-glycerol 3-phosphate:quinone oxidoreductase (rxn14229_c0), EC 1.1.5.3
   Glycerol-3-phosphate + Chinone → Glycerone-phosphate + Quinol  (cytosol)
   Genes: NP_416744.1 and NP_416745.1 and NP_416746.1

Genes: NP_416744.1, NP_416745.1, NP_416746.1, NP_415742.1, NP_415985.1, NP_415743.1, NP_415984.1, NP_415745.1, NP_415982.1